Nitrotoluene degradation in Desulfotomaculum acetoxidans (strain ATCC 49208 / DSM 771 / VKM B-1644)
Subsystem of Path2Models BMID000000140667, a genome-scale metabolic model of Desulfotomaculum acetoxidans (strain ATCC 49208 / DSM 771 / VKM B-1644). It holds 2 reactions and 8 genes.
The model assigns no subsystems; reactions are grouped by the KEGG pathway of their KEGG reaction, so a group may be only a fragment of its pathway. Arrows are two-way because the pipeline did not curate directions.

1. R08035, EC 1.8.99.3
   2,4,6-triaminotoluene <-> 2,4-Diamino-6-hydroxylaminotoluene  (intracellular)
   Genes: Dtox_0079 or Dtox_0080

2. R08034, EC 1.12.7.2, 1.12.99.6, 1.2.7.1, 1.2.7.4, 1.2.99.2, 2.1.1.245
   2,4-Diamino-6-nitrotoluene <-> 2,4-Diamino-6-hydroxylaminotoluene  (intracellular)
   Genes: Dtox_1270 or Dtox_2327 or Dtox_2328 or Dtox_2933 or Dtox_2934 or Dtox_3780